Urea cycle in Enterococcus faecalis E1
Subsystem of AGORA2 Enterococcus faecalis E1, a genome-scale metabolic model of Enterococcus faecalis E1, version 2.01. It holds 4 reactions and 2 genes.

reaction | equation | compartment | EC | gene rule | PMID
G5SADs: L-Glutamate 5-Semialdehyde Dehydratase (Spontaneous) | L-Glutamate 5-semialdehyde -> 1-Pyrroline-5-carboxylate + Water + proton | cytosol | - | - | -
OCBT: ornithine carbamoyltransferase | Carbamoyl phosphate + Ornithine <-> L-citrulline + proton + hydrogenphosphate | cytosol | 2.1.3.3 | 1158673.3.142_21.peg or 1158673.3.2152_21.peg | -
ORNDC: Ornithine Decarboxylase | proton + Ornithine -> Carbon dioxide + Putrescine | cytosol | 4.1.1.17 | - | -
SPMS: Spermidine Synthase | S-Adenosylmethioninamine + Putrescine -> 5-Methylthioadenosine + proton + Spermidine | cytosol | 2.5.1.16 | - | -